Cardiolipin Biosynthesis CL(10:0/i-16:0/i-19:0/24:0) (SMP0181854, PW183546)

Organism: Homo sapiens
Category: Metabolite Pathway / Metabolic

Summary:
Cardiolipin (CL) is an important component of the inner mitochondrial membrane where it constitutes about 20% of the total lipid composition. It is essential for the optimal function of numerous enzymes that are involved in mitochondrial energy metabolism (Wikipedia). Cardiolipin biosynthesis occurs mainly in the mitochondria, but there also exists an alternative synthesis route for CDP-diacylglycerol that takes place in the endoplasmic reticulum. This second route may supplement this pathway. All membrane-localized enzymes are coloured dark green in the image. First, dihydroxyacetone phosphate (or glycerone phosphate) from glycolysis is used by the cytosolic enzyme glycerol-3-phosphate dehydrogenase [NAD(+)] to synthesize sn-glycerol 3-phosphate. Second, the mitochondrial outer membrane enzyme glycerol-3-phosphate acyltransferase esterifies an acyl-group to the sn-1 position of sn-glycerol 3-phosphate to form 1-acyl-sn-glycerol 3-phosphate (lysophosphatidic acid or LPA). Third, the enzyme 1-acyl-sn-glycerol-3-phosphate acyltransferase converts LPA into phosphatidic acid (PA or 1,2-diacyl-sn-glycerol 3-phosphate) by esterifying an acyl-group to the sn-2 position of the glycerol backbone. PA is then transferred to the inner mitochondrial membrane to continue cardiolipin synthesis. Fourth, magnesium-dependent phosphatidate cytidylyltransferase catalyzes the conversion of PA into CDP-diacylglycerol. Fifth, CDP-diacylglycerol--glycerol-3-phosphate 3-phosphatidyltransferase synthesizes phosphatidylglycerophosphate (PGP). Sixth, phosphatidylglycerophosphatase and protein-tyrosine phosphatase dephosphorylates PGP to form phosphatidylglycerol (PG). Last, cardiolipin synthase catalyzes the synthesis of cardiolipin by transferring a phosphatidyl group from a second CDP-diacylglycerol to PG. It requires a divalent metal cation cofactor.

References:
PMID 16678169, PMID 21173190, PMID 22409430, PMID 16460752, PMID 24549054, PMID 7772607, PMID 14702039, PMID 17974005